# Cardiolipin Biosynthesis CL(18:1(9Z)/18:1(9Z)/22:5(4Z,7Z,10Z,13Z,16Z)/22:5(4Z,7Z,10Z,13Z,16Z)) (SMP0079272, PW080288)

Organism: Bos taurus
Category: Metabolite Pathway / Metabolic
Propagated by homology from SMP0029074

## Steps
1. NADH + Dihydroxyacetone phosphate + Hydrogen Ion => NAD + Glycerol 3-phosphate; catalyst: Glycerol-3-phosphate dehydrogenase [NAD(+)], cytoplasmic (GPD1)
2. Oleoyl-CoA + Glycerol 3-phosphate => Coenzyme A + LPA(18:1(9Z)/0:0); catalyst: Dihydroxyacetone phosphate acyltransferase (GNPAT)
3. LPA(18:1(9Z)/0:0) + Oleoyl-CoA => Coenzyme A + PA(18:1(9Z)/18:1(9Z)); catalyst: 1-acyl-sn-glycerol-3-phosphate acyltransferase delta (AGPAT4)
4. Transport: PA(18:1(9Z)/18:1(9Z)) [Mitochondrial Outer Membrane] => PA(18:1(9Z)/18:1(9Z)) [Mitochondrial Inner Membrane]
5. Cytidine triphosphate + PA(18:1(9Z)/18:1(9Z)) => CDP-DG(18:1(9Z)/18:1(9Z)) + Pyrophosphate; catalyst: Phosphatidate cytidylyltransferase 2 (CDS2); EC 2.7.7.41
6. CDP-DG(18:1(9Z)/18:1(9Z)) + Glycerol 3-phosphate => Cytidine monophosphate + PGP(18:1(9Z)/18:1(9Z)); catalyst: CDP-diacylglycerol--glycerol-3-phosphate 3-phosphatidyltransferase, mitochondrial (PGS1); EC 2.7.8.5
7. Water + PGP(18:1(9Z)/18:1(9Z)) => PG(18:1(9Z)/18:1(9Z)) + Phosphate; catalyst: Protein tyrosine phosphatase, mitochondrial 1 (PTPMT1)
8. PG(18:1(9Z)/18:1(9Z)) + CDP-DG(22:5(4Z,7Z,10Z,13Z,16Z)/22:5(4Z,7Z,10Z,13Z,16Z)) => Cytidine monophosphate + CL(18:1(9Z)/18:1(9Z)/22:5(4Z,7Z,10Z,13Z,16Z)/22:5(4Z,7Z,10Z,13Z,16Z)); catalyst: CRLS1 protein (CRLS1)

## Linked pathways
Glycolysis via Dihydroxyacetone phosphate

## Proteins
Glycerol-3-phosphate dehydrogenase [NAD(+)], cytoplasmic (GPD1, Q5EA88); Phosphatidate cytidylyltransferase 2 (CDS2, A0JNC1); Dihydroxyacetone phosphate acyltransferase (GNPAT, A4IF87); CDP-diacylglycerol--glycerol-3-phosphate 3-phosphatidyltransferase, mitochondrial (PGS1, Q2KJ28); CRLS1 protein (CRLS1, A5PJS7); Protein tyrosine phosphatase, mitochondrial 1 (PTPMT1, Q2NKZ7); 1-acyl-sn-glycerol-3-phosphate acyltransferase delta (AGPAT4, Q5E9R2)

## Metabolites
CDP-DG(18:1(9Z)/18:1(9Z)); CDP-DG(22:5(4Z,7Z,10Z,13Z,16Z)/22:5(4Z,7Z,10Z,13Z,16Z)); CL(18:1(9Z)/18:1(9Z)/22:5(4Z,7Z,10Z,13Z,16Z)/22:5(4Z,7Z,10Z,13Z,16Z)); Coenzyme A; Cytidine monophosphate; Cytidine triphosphate; Dihydroxyacetone phosphate; Glycerol 3-phosphate; Hydrogen Ion; LPA(18:1(9Z)/0:0); NAD; NADH; Oleoyl-CoA; PA(18:1(9Z)/18:1(9Z)); PG(18:1(9Z)/18:1(9Z)); PGP(18:1(9Z)/18:1(9Z)); Phosphate; Pyrophosphate; Water

## Summary
Cardiolipin (CL) is an important component of the inner mitochondrial membrane where it constitutes about 20% of the total lipid composition. It is essential for the optimal function of numerous enzymes that are involved in mitochondrial energy metabolism. (Wikipedia) Cardiolipin biosynthesis occurs mainly in the mitochondria, but there also exists an alternative synthesis route for CDP-diacylglycerol that takes place in the endoplasmic reticulum. This second route may supplement this pathway. All membrane-localized enzymes are coloured dark green in the image. First, dihydroxyacetone phosphate (or glycerone phosphate) from glycolysis is used by the cytosolic enzyme glycerol-3-phosphate dehydrogenase [NAD(+)] to synthesize sn-glycerol 3-phosphate. Second, the mitochondrial outer membrane enzyme glycerol-3-phosphate acyltransferase esterifies an acyl-group to the sn-1 position of sn-glycerol 3-phosphate to form 1-acyl-sn-glycerol 3-phosphate (lysophosphatidic acid or LPA). Third, the enzyme 1-acyl-sn-glycerol-3-phosphate acyltransferase converts LPA into phosphatidic acid (PA or 1,2-diacyl-sn-glycerol 3-phosphate) by esterifying an acyl-group to the sn-2 position of the glycerol backbone. PA is then transferred to the inner mitochondrial membrane to continue cardiolipin synthesis. Fourth, magnesium-dependent phosphatidate cytidylyltransferase catalyzes the conversion of PA into CDP-diacylglycerol. Fifth, CDP-diacylglycerol--glycerol-3-phosphate 3-phosphatidyltransferase synthesizes phosphatidylglycerophosphate (PGP). Sixth, phosphatidylglycerophosphatase and protein-tyrosine phosphatase dephosphorylates PGP to form phosphatidylglycerol (PG). Last, cardiolipin synthase catalyzes the synthesis of cardiolipin by transferring a phosphatidyl group from a second CDP-diacylglycerol to PG. It requires a divalent metal cation cofactor.

## References
PMID 22409430, PMID 16305752, PMID 19393038